AGORA2 Bifidobacterium breve 2L: Thiamine metabolism
Organism: Bifidobacterium breve 2L
10 reactions and 8 genes.

reaction | equation | compartment | EC | gene rule | PMID
AHMMPS: 4-amino-5-hydroxymethyl-2-methylpyrimidine synthetase | 5-amino-1-(5-phospho-D-ribosyl)imidazole + H2O → 4-Amino-5-hydroxymethyl-2-methylpyrimidine + glycolaldehyde + 0.5 O2 + phosphate | cytosol | - | B2L_RS06190 | -
HMPK1: hydroxymethylpyrimidine kinase (ATP) | 4-Amino-5-hydroxymethyl-2-methylpyrimidine + ATP → 4-Amino-2-methyl-5-phosphomethylpyrimidine + ADP + H+ | cytosol | 2.7.1.49 | B2L_RS06200 | -
PMPK: phosphomethylpyrimidine kinase | 4-Amino-2-methyl-5-phosphomethylpyrimidine + ATP → 2-Methyl-4-amino-5-hydroxymethylpyrimidine diphosphate + ADP | cytosol | 2.7.4.7 | B2L_RS06200 | -
TMPPP: thiamine-phosphate diphosphorylase | 2-Methyl-4-amino-5-hydroxymethylpyrimidine diphosphate + 4-Methyl-5-(2-phosphoethyl)-thiazole + H+ → Diphosphate + Thiamin monophosphate | cytosol | 2.5.1.3 | - | -
THMP: Thiamin Phosphatase | H2O + Thiamin monophosphate → phosphate + Thiamin | cytosol | 3.1.3.1, 3.1.3.100, 3.1.3.2 | - | -
TMDPK: Thiamin Pyrophosphokinase (Ec 2.7.6.2) | ATP + Thiamin → AMP + H+ + Thiamine diphosphate | cytosol | 2.7.6.2 | B2L_RS00285 | -
TMPK: thiamine-phosphate kinase | ATP + Thiamin monophosphate → ADP + Thiamine diphosphate | cytosol | 2.7.4.16 | - | -
AMPMS2: 4-amino-2-methyl-5-phosphomethylpyrimidine synthetase | 5-amino-1-(5-phospho-D-ribosyl)imidazole + H2O + NAD+ → 4-Amino-2-methyl-5-phosphomethylpyrimidine + 2 Formate + 3 H+ + NADH | cytosol | - | - | -
HETZK: hydroxyethylthiazole kinase | 4-Methyl-5-(2-hydroxyethyl)-thiazole + ATP → 4-Methyl-5-(2-phosphoethyl)-thiazole + ADP + H+ | cytosol | 2.7.1.50 | B2L_RS06185 | -
THZPSN: thiazole phosphate synthesis | ATP + L-cysteine + 1-deoxy-D-xylulose 5-phosphate + L-tyrosine → 4-Hydroxy-benzyl alcohol + 4-Methyl-5-(2-phosphoethyl)-thiazole + L-alanine + AMP + CO2 + H2O + H+ + Diphosphate | cytosol | - | B2L_RS01560 and unknown gene and B2L_RS01555 and B2L_RS00360 and B2L_RS01565 and unknown gene | -

Genes: B2L_RS06190, B2L_RS06185, B2L_RS06200, B2L_RS01560, B2L_RS01555, B2L_RS00360, B2L_RS01565, B2L_RS00285